Glycine, serine and threonine metabolism in Alistipes obesi (metagenomic species pangenome msp_0225)
Subsystem of Gut microbiome atlas model msp_0225, a genome-scale metabolic model of Alistipes obesi (metagenomic species pangenome msp_0225). It holds 21 reactions.
The model file names no subsystems; reactions are grouped by the subsystem or pathway that their identifiers have in BiGG, VMH, KEGG or MetaCyc, so a group may be only a fragment of its pathway.

1. Succinyl-CoA:glycine C-succinyl-transferase(decarboxylating), EC 2.3.1.29, 2.3.1.37
   CoA + L-2-Amino-acetoacetate -> Acetyl-CoA + Glycine  (cytosol)

2. S-Adenosyl-L-methionine:glycine methyltransferase, EC 2.1.1.20, 2.1.1.156
   S-Adenosyl-L-methionine + Glycine -> S-Adenosyl-homocysteine + H+ + Sarcosine  (cytosol)

3. L-Serine:glyoxylate aminotransferase, EC 2.6.1.45
   Glyoxalate + L-Serine <-> Glycine + Hydroxypyruvate  (cytosol)

4. 5,10-Methylenetetrahydrofolate:glycine hydroxymethyltransferase, EC 2.1.2.1
   H2O + Glycine + 5-10-Methylenetetrahydrofolate <-> L-Serine + Tetrahydrofolate  (cytosol)

5. L-serine ammonia-lyase, EC 4.2.1.13, 4.3.1.15, 4.3.1.17, 4.3.1.19
   L-Serine -> NH3 + Pyruvate  (cytosol)

6. L-Serine:pyruvate aminotransferase, EC 2.6.1.51
   Pyruvate + L-Serine <-> L-Alanine + Hydroxypyruvate  (cytosol)

7. L-Serine hydro-lyase (adding indoleglycerol-phosphate), EC 4.2.1.20
   L-Serine + Indoleglycerol phosphate -> H2O + L-Tryptophan + Glyceraldehyde3-phosphate  (cytosol)

8. CDPdiacylglycerol:L-serine 3-O-phosphatidyltransferase, EC 2.7.8.8
   L-Serine + CDP-diacylglycerol -> CMP + H+ + ps_BS  (cytosol)

9. S-aminomethyldihydrolipoylprotein:(6S)-tetrahydrofolate, EC 2.1.2.10
   Tetrahydrofolate + S-Aminomethyldihydrolipoylprotein <-> NH3 + 5-10-Methylenetetrahydrofolate + Dihydrolipolprotein  (cytosol)

10. dihydrolipoylprotein:NAD+ oxidoreductase, EC 1.8.1.4
   NAD + Dihydrolipolprotein <-> NADH + H+ + Lipoylprotein  (cytosol)

11. glycine:lipoylprotein oxidoreductase (decarboxylating and, EC 1.4.4.2
   Glycine + H+ + Lipoylprotein -> CO2 + S-Aminomethyldihydrolipoylprotein  (cytosol)

12. ATP:L-aspartate 4-phosphotransferase, EC 2.7.2.4
   ATP + L-Aspartate + H+ <-> ADP + 4-Phospho-L-aspartate  (cytosol)

13. L-Aspartate-4-semialdehyde:NADP+ oxidoreductase (phosphorylating), EC 1.2.1.11
   NADP + Phosphate + L-Aspartate4-semialdehyde <-> NADPH + 4-Phospho-L-aspartate  (cytosol)

14. L-O-Phosphoserine phosphohydrolase, EC 3.1.3.3
   H2O + phosphoserine -> Phosphate + L-Serine + H+  (cytosol)

15. L-Threonine:NAD+ oxidoreductase, EC 1.1.1.103
   NADH + H+ + L-2-Amino-acetoacetate -> NAD + L-Threonine  (cytosol)

16. O-Phospho-L-homoserine phospho-lyase (adding water), EC 4.2.3.1, 4.2.99.2
   H2O + O-Phospho-L-homoserine -> Phosphate + H+ + L-Threonine  (cytosol)

17. L-Homoserine:NAD+ oxidoreductase, EC 1.1.1.3
   NADH + H+ + L-Aspartate4-semialdehyde -> NAD + L-Homoserine  (cytosol)

18. L-Homoserine:NADP+ oxidoreductase, EC 1.1.1.3
   NADPH + H+ + L-Aspartate4-semialdehyde -> NADP + L-Homoserine  (cytosol)

19. 3-Phosphoserine:2-oxoglutarate aminotransferase, EC 2.6.1.52
   2-Oxoglutarate + phosphoserine <-> L-Glutamate + 3-Phosphonooxypyruvate  (cytosol)

20. 3-Phospho-D-glycerate:NAD+ 2-oxidoreductase, EC 1.1.1.95
   NADH + H+ + 3-Phosphonooxypyruvate -> NAD + 3-Phosphoglycerate  (cytosol)

21. L-2,4-diaminobutanoate carboxy-lyase, EC 4.1.1.86
   H+ + L-2,4-Diaminobutyrate -> CO2 + 1,3-Propanediamine  (cytosol)